# Nucleotide metabolism - Erysipelothrix amsterdamensis
KEGG pathway eams01232
Organism: Erysipelothrix amsterdamensis (Prokaryotes > Bacteria > other Bacillota > Erysipelothrix)
Derived from the reference map by orthology, which does not show that the pathway is active here.
Only part of this genome's gene assignments is listed here.
Class: Pathway map

Reactions:
- dTMP => dTDP. ATP + dTMP <=> ADP + dTDP (R02094, EC 2.7.4.9). Catalysed by dTMP kinase: tmk (ERYAMS_01837).
- Xanthosine 5'-phosphate => GMP. ATP + Xanthosine 5'-phosphate + Ammonia <=> AMP + Diphosphate + GMP (R01230, EC 6.3.5.2). Catalysed by GMP synthase (glutamine-hydrolysing): guaA (ERYAMS_01414).
- Xanthosine 5'-phosphate => GMP. ATP + Xanthosine 5'-phosphate + L-Glutamine + H2O <=> AMP + Diphosphate + GMP + L-Glutamate (R01231, EC 6.3.5.2). Catalysed by GMP synthase (glutamine-hydrolysing): guaA.
- Hypoxanthine => IMP. IMP + Diphosphate <=> Hypoxanthine + 5-Phospho-alpha-D-ribose 1-diphosphate (R01132, EC 2.4.2.8). Catalysed by hypoxanthine phosphoribosyltransferase: hpt (ERYAMS_01740).
- GMP => IMP. IMP + Ammonia + NADP+ <=> GMP + NADPH + H+ (R01134, EC 1.7.1.7). Catalysed by GMP reductase: guaC (ERYAMS_01834).
- Guanine => GMP. GMP + Diphosphate <=> Guanine + 5-Phospho-alpha-D-ribose 1-diphosphate (R01229, EC 2.4.2.8). Catalysed by hypoxanthine phosphoribosyltransferase: hpt.
- Uridine => UMP. ATP + Uridine <=> ADP + UMP (R00964, EC 2.7.1.48). Catalysed by uridine kinase: udk (ERYAMS_00517).
- Uridine => UMP. GTP + Uridine <=> GDP + UMP (R00968, EC 2.7.1.48). Catalysed by uridine kinase: udk.
- Cytidine => CMP. ATP + Cytidine <=> ADP + CMP (R00513, EC 2.7.1.48). Catalysed by uridine kinase: udk.
- Cytidine => CMP. GTP + Cytidine <=> GDP + CMP (R00517, EC 2.7.1.48). Catalysed by uridine kinase: udk.
- dUMP => dUDP. ATP + dUMP <=> ADP + dUDP (R02098, EC 2.7.4.9). Catalysed by dTMP kinase: tmk.
- dTTP => dTMP. dTTP + H2O <=> dTMP + Diphosphate (R11323, EC 3.6.1.-). Catalysed by nucleoside triphosphate pyrophosphatase: maf (ERYAMS_00136).
- Xanthine => Xanthosine 5'-phosphate. Xanthosine 5'-phosphate + Diphosphate <=> Xanthine + 5-Phospho-alpha-D-ribose 1-diphosphate (R02142, EC 2.4.2.8). Catalysed by hypoxanthine phosphoribosyltransferase: hpt.
- UTP => UMP. UTP + H2O <=> UMP + Diphosphate (R00662, EC 3.6.1.-). Catalysed by nucleoside triphosphate pyrophosphatase: maf.
- CTP => CMP. CTP + H2O <=> CMP + Diphosphate (R00515, EC 3.6.1.-). Catalysed by nucleoside triphosphate pyrophosphatase: maf.
